A KEGG organism pathway
Organism: Leptospira gorisiae (Prokaryotes > Bacteria > Spirochaetota > Leptospira)
Projected from a reference pathway through KEGG orthologs, so not all of it need apply to this organism.
Only part of this genome's gene assignments is listed here.

[Reactions]
Acetoacetyl-[acp] => (3R)-3-Hydroxybutanoyl-[acyl-carrier protein]. (3R)-3-Hydroxybutanoyl-[acyl-carrier protein] + NADP+ <=> Acetoacetyl-[acp] + NADPH + H+ (R04533, EC 1.1.1.100). Catalysed by 3-oxoacyl-[acyl-carrier protein] reductase: AB3N59_15540.
3-Oxohexanoyl-[acp] => (3R)-3-Hydroxyhexanoyl-[acyl-carrier protein]. (3R)-3-Hydroxyhexanoyl-[acyl-carrier protein] + NADP+ <=> 3-Oxohexanoyl-[acp] + NADPH + H+ (R04953, EC 1.1.1.100). Catalysed by 3-oxoacyl-[acyl-carrier protein] reductase: AB3N59_15540.
3-Oxooctanoyl-[acp] => (3R)-3-Hydroxyoctanoyl-[acyl-carrier protein]. (3R)-3-Hydroxyoctanoyl-[acyl-carrier protein] + NADP+ <=> 3-Oxooctanoyl-[acp] + NADPH + H+ (R04536, EC 1.1.1.100). Catalysed by 3-oxoacyl-[acyl-carrier protein] reductase: AB3N59_15540.
3-Oxodecanoyl-[acp] => (3R)-3-Hydroxydecanoyl-[acyl-carrier protein]. (3R)-3-Hydroxydecanoyl-[acyl-carrier protein] + NADP+ <=> 3-Oxodecanoyl-[acp] + NADPH (R04534, EC 1.1.1.100). Catalysed by 3-oxoacyl-[acyl-carrier protein] reductase: AB3N59_15540.
3-Oxododecanoyl-[acp] => (3R)-3-Hydroxydodecanoyl-[acyl-carrier protein]. (3R)-3-Hydroxydodecanoyl-[acyl-carrier protein] + NADP+ <=> 3-Oxododecanoyl-[acp] + NADPH + H+ (R04964, EC 1.1.1.100). Catalysed by 3-oxoacyl-[acyl-carrier protein] reductase: AB3N59_15540.
3-Oxotetradecanoyl-[acp] => (3R)-3-Hydroxytetradecanoyl-[acyl-carrier protein]. (3R)-3-Hydroxytetradecanoyl-[acyl-carrier protein] + NADP+ <=> 3-Oxotetradecanoyl-[acp] + NADPH + H+ (R04566, EC 1.1.1.100). Catalysed by 3-oxoacyl-[acyl-carrier protein] reductase: AB3N59_15540.
3-Oxohexadecanoyl-[acp] => (3R)-3-Hydroxypalmitoyl-[acyl-carrier protein]. (3R)-3-Hydroxypalmitoyl-[acyl-carrier protein] + NADP+ <=> 3-Oxohexadecanoyl-[acp] + NADPH + H+ (R04543, EC 1.1.1.100). Catalysed by 3-oxoacyl-[acyl-carrier protein] reductase: AB3N59_15540.
Palmitoyl-CoA => trans-Hexadec-2-enoyl-CoA. Palmitoyl-CoA + FAD <=> trans-Hexadec-2-enoyl-CoA + FADH2 (R01279, EC 1.3.8.7). Catalysed by acyl-CoA dehydrogenase: AB3N59_14575.
Tetradecanoyl-CoA => trans-Tetradec-2-enoyl-CoA. Tetradecanoyl-CoA + FAD <=> trans-Tetradec-2-enoyl-CoA + FADH2 (R03990, EC 1.3.8.7). Catalysed by acyl-CoA dehydrogenase: AB3N59_14575.
Lauroyl-CoA => 2-trans-Dodecenoyl-CoA. Lauroyl-CoA + FAD <=> 2-trans-Dodecenoyl-CoA + FADH2 (R03857, EC 1.3.8.7). Catalysed by acyl-CoA dehydrogenase: AB3N59_14575.
Decanoyl-CoA => trans-Dec-2-enoyl-CoA. Decanoyl-CoA + FAD <=> trans-Dec-2-enoyl-CoA + FADH2 (R04754, EC 1.3.8.7). Catalysed by acyl-CoA dehydrogenase: AB3N59_14575.
Octanoyl-CoA => trans-Oct-2-enoyl-CoA. Octanoyl-CoA + FAD <=> trans-Oct-2-enoyl-CoA + FADH2 (R03777, EC 1.3.8.7). Catalysed by acyl-CoA dehydrogenase: AB3N59_14575.
Hexanoyl-CoA => trans-Hex-2-enoyl-CoA. Hexanoyl-CoA + FAD <=> trans-Hex-2-enoyl-CoA + FADH2 (R04751, EC 1.3.8.7). Catalysed by acyl-CoA dehydrogenase: AB3N59_14575.
Butanoyl-CoA <=> Crotonoyl-CoA. Butanoyl-CoA + FAD <=> FADH2 + Crotonoyl-CoA (R01175, EC 1.3.8.7). Catalysed by acyl-CoA dehydrogenase: AB3N59_14575.
3-Oxostearoyl-[acp] => (3R)-3-Hydroxyoctadecanoyl-[acyl-carrier protein]. 3-Oxostearoyl-[acp] + NADPH + H+ <=> (3R)-3-Hydroxyoctadecanoyl-[acyl-carrier protein] + NADP+ (R07763, EC 1.1.1.100). Catalysed by 3-oxoacyl-[acyl-carrier protein] reductase: AB3N59_15540.

Name of this pathway: Fatty acid metabolism - Leptospira gorisiae
KEGG pathway lgor01212
Class: Pathway map
